One subsystem of SRR9274819.asm1 (Gibbons-Lab/2021_microbiome_course_data), a genome-scale metabolic model of an organism or community that the file does not name: 9 reactions and 5 genes.
The model file names no subsystems; reactions are grouped by the subsystem or pathway that their identifiers have in BiGG, VMH, KEGG or MetaCyc, so a group may be only a fragment of its pathway.

reaction | equation | compartment | EC | gene rule | PMID
Aldehyde dehydrogenase  propanal  NAD | H2O + NAD+ + Propanal => 2 H+ + NADH + Propionate (n-C3:0) | cytosol | - | k141_36_31 | -
Aldehyde dehydrogenase  aminoacetaldehyde  NAD | Aminoacetaldehyde C2H5NO + H2O + NAD+ => Glycine + 2 H+ + NADH | cytosol | - | k141_36_31 | -
Aldehyde dehydrogenase  methylmalonate semialdehyde  NAD | H2O + S Methylmalonate semialdehyde + NAD+ => 2 H+ + Methylmalonate + NADH | cytosol | - | k141_36_31 | -
Aldehyde dehydrogenase  hexanal  NAD | H2O + Hexanal + NAD+ => 2 H+ + Hexanoate (n-C6:0) + NADH | cytosol | 1.2.1.3, 1.2.1.36, 1.2.1.48, 1.2.1.5 | k141_36_31 | -
Arabinose reductase | L-Arabinose + H+ + NADPH <=> L Arabinitol + NADP+ | cytosol | 1.1.1.2, 1.1.1.21 | k141_1_45 | -
Alpha N arabinofuranosidase | Alpha L Arabinan + 3 H2O => 3 L-Arabinose | extracellular space | - | k141_38_67 | -
Methyl cis aconitase | 2-Methylcitrate <=> Methylisocitrate | cytosol | - | - | -
Maltodextrin glucosidase  dextrin | Dextrin + 2 H2O => 2 D-Glucose | cytosol | - | k141_3_3 | -
Tartrate decarboxylase | H+ + L-tartrate => CO2 + (R)-Glycerate | cytosol | 4.1.1.73 | k141_10_14 | -

Subsystem: Carbohydrates and related molecules